One subsystem of KBase model GCF_000013425.1, a genome-scale metabolic model of Staphylococcus aureus subsp. aureus NCTC 8325: 10 reactions and 7 genes.
The model file names no subsystems; reactions are grouped by the subsystem or pathway that their identifiers have in BiGG, VMH, KEGG or MetaCyc, so a group may be only a fragment of its pathway.

1. Acetyl-L,L-diaminopimelate aminotransferase, EC 2.6.1.-
   2-Oxoglutarate + N-acetyl-LL-2,6-diaminopimelate <=> L-Glutamate + L-2-Acetamido-6-oxopimelate  (cytosol)
   Genes: SAOUHSC_00989

2. N-Succinyl-L-2,6-diaminoheptanedioate:2-oxoglutarate amino-transferase, EC 2.6.1.17
   2-Oxoglutarate + N-Succinyl-L-2,6-diaminopimelate <=> L-Glutamate + N-Succinyl-L-2-amino-6-oxopimelate  (cytosol)
   Genes: SAOUHSC_02876

3. Acetyl-CoA:L-2,3,4,5-tetrahydrodipicolinate N2-acetyltransferase, EC 2.3.1.89
   H2O + Acetyl-CoA + tetrahydrodipicolinate <=> CoA + L-2-Acetamido-6-oxopimelate  (cytosol)
   Genes: SAOUHSC_01398

4. N6-Acetyl-LL-2,6-diaminoheptanedioate amidohydrolase, EC 3.5.1.47
   H2O + N-acetyl-LL-2,6-diaminopimelate <=> Acetate + LL-2,6-Diaminopimelate  (cytosol)
   Genes: SAOUHSC_01399

5. LL-2,6-Diaminoheptanedioate 2-epimerase, EC 5.1.1.7
   LL-2,6-Diaminopimelate <=> meso-2,6-Diaminopimelate  (cytosol)
   Genes: SAOUHSC_01400

6. meso-2,6-diaminoheptanedioate carboxy-lyase (L-lysine-forming), EC 4.1.1.20
   H+ + meso-2,6-Diaminopimelate => CO2 + L-Lysine  (cytosol)
   Genes: SAOUHSC_00082 and SAOUHSC_01401

7. UDP-N-acetylmuramoyl-L-alanyl-D-glutamate:(L)-meso-2,6-diaminoheptanedioate gamma-ligase (ADP-forming), EC 6.3.2.13
   ATP + meso-2,6-Diaminopimelate + UDP-N-acetylmuramoyl-L-alanyl-D-glutamate => ADP + Phosphate + H+ + UDP-N-acetylmuramoyl-L-alanyl-D-gamma-glutamyl-meso-2-6-diaminopimelate  (cytosol)

8. UDP-N-acetylmuramoyl-L-alanyl-D-glutamyl-meso-2,6-diaminoheptanedioate:D-alanyl-D-alanine ligase(ADP-forming), EC 6.3.2.10, 6.3.2.15
   ATP + Ala-Ala + UDP-N-acetylmuramoyl-L-alanyl-D-gamma-glutamyl-meso-2-6-diaminopimelate => ADP + Phosphate + H+ + UDP-N-acetylmuramoyl-L-alanyl-D-glutamyl-6-carboxy-L-lysyl-D-alanyl- D-alanine  (cytosol)

9. rxn03012, EC 3.5.99.-
   L-2-Amino-6-oxopimelate => H2O + H+ + tetrahydrodipicolinate  (cytosol)

10. 2,3,4,5-Tetrahydrodipicolinate:NADP+ oxidoreductase, EC 1.3.1.26
   NADPH + H+ + Dihydrodipicolinate => NADP + tetrahydrodipicolinate  (cytosol)

Genes: SAOUHSC_00989, SAOUHSC_01398, SAOUHSC_01400, SAOUHSC_01399, SAOUHSC_00082, SAOUHSC_01401, SAOUHSC_02876

Subsystem: Lysine biosynthesis